Valine, leucine, and isoleucine metabolism in Ureaplasma parvum serovar 6 str ATCC 27818
Subsystem of AGORA2 Ureaplasma parvum serovar 6 str ATCC 27818, a genome-scale metabolic model of Ureaplasma parvum serovar 6 str ATCC 27818, version 2.01. It holds 4 reactions.

- H2O + L-leucine + NAD+ <=> 4-methyl-2-oxopentanoate + H+ + NADH + Ammonium in the cytosol. L-leucine:NAD+ oxidoreductase(deaminating) (EC 1.4.1.9), no gene assigned.
- 4-methyl-2-oxopentanoate + CoA + NAD+ <=> CO2 + Isovaleryl-CoA + NADH in the cytosol. 2-oxoisovalerate dehydrogenase (acylating; 4-methyl-2-oxopentaoate) (EC 1.2.1.25), no gene assigned.
- H2O + L-isoleucine + NAD+ <=> 3-methyl-2-oxopentanoate + H+ + NADH + Ammonium in the cytosol. ile-L[c]:nad[c]+ oxidoreductase(deaminating) (EC 1.4.1.9), no gene assigned.
- 3-methyl-2-oxopentanoate + CoA + NAD+ => 2-methylbutanoyl-CoA(4-) + CO2 + NADH in the cytosol. 2-oxoisovalerate dehydrogenase (acylating; 3-methyl-2-oxopentanoate) (EC 1.2.1.25), no gene assigned.